Pathway: 2-Oxocarboxylic acid metabolism - Cronobacter sakazakii Sp291
KEGG pathway csz01210
Organism: Cronobacter sakazakii Sp291 (Prokaryotes > Bacteria > Enterobacteria > Cronobacter)
Genes are placed on KEGG's reference pathway by orthology. The organism may not use every step.
Class: Pathway map

[Valine/isoleucine biosynthesis, pyruvate => valine / 2-oxobutanoate => isoleucine (module M00019, complete in this genome)]
1) Pyruvate => (S)-2-Acetolactate. (S)-2-Acetolactate + CO2 <=> 2 Pyruvate (R00226, EC 2.2.1.6). Catalysed by acetolactate synthase I/II/III large subunit: CSSP291_04190, CSSP291_15095, CSSP291_17535; acetolactate synthase I/III small subunit: ilvH (CSSP291_15090); acetolactate synthase II small subunit: ilvM (CSSP291_17530).
2) (S)-2-Acetolactate <=> 3-Hydroxy-3-methyl-2-oxobutanoic acid (R05071, EC 1.1.1.86). Catalysed by ketol-acid reductoisomerase: CSSP291_17505.
3) 3-Hydroxy-3-methyl-2-oxobutanoic acid => (R)-2,3-Dihydroxy-3-methylbutanoate. (R)-2,3-Dihydroxy-3-methylbutanoate + NADP+ <=> 3-Hydroxy-3-methyl-2-oxobutanoic acid + NADPH + H+ (R04440, EC 1.1.1.86). Catalysed by ketol-acid reductoisomerase: CSSP291_17505.
  Alternative to steps 2-3: (S)-2-Acetolactate => (R)-2,3-Dihydroxy-3-methylbutanoate. (R)-2,3-Dihydroxy-3-methylbutanoate + NADP+ <=> (S)-2-Acetolactate + NADPH + H+ (R04439, EC 1.1.1.86). Catalysed by ketol-acid reductoisomerase: CSSP291_17505.
4) (R)-2,3-Dihydroxy-3-methylbutanoate => 3-Methyl-2-oxobutanoic acid. (R)-2,3-Dihydroxy-3-methylbutanoate <=> 3-Methyl-2-oxobutanoic acid + H2O (R04441, EC 4.2.1.9). Catalysed by dihydroxy-acid dehydratase: CSSP291_17520.
5) 3-Methyl-2-oxobutanoic acid <=> L-Valine. L-Valine + 2-Oxoglutarate <=> 3-Methyl-2-oxobutanoic acid + L-Glutamate (R01214, EC 2.6.1.42). Catalysed by branched-chain amino acid aminotransferase: CSSP291_17525.
6) New starting compound: 2-Oxobutanoate => (S)-2-Aceto-2-hydroxybutanoate. Pyruvate + 2-Oxobutanoate <=> (S)-2-Aceto-2-hydroxybutanoate + CO2 (R08648, EC 2.2.1.6). Catalysed by acetolactate synthase I/II/III large subunit: CSSP291_04190, CSSP291_15095, CSSP291_17535; acetolactate synthase I/III small subunit: ilvH; acetolactate synthase II small subunit: ilvM.
7) (S)-2-Aceto-2-hydroxybutanoate <=> (R)-3-Hydroxy-3-methyl-2-oxopentanoate (R05069, EC 1.1.1.86). Catalysed by ketol-acid reductoisomerase: CSSP291_17505.
8) (R)-3-Hydroxy-3-methyl-2-oxopentanoate => (R)-2,3-Dihydroxy-3-methylpentanoate. (R)-2,3-Dihydroxy-3-methylpentanoate + NADP+ <=> (R)-3-Hydroxy-3-methyl-2-oxopentanoate + NADPH + H+ (R05068, EC 1.1.1.86). Catalysed by ketol-acid reductoisomerase: CSSP291_17505.
9) (R)-2,3-Dihydroxy-3-methylpentanoate => (S)-3-Methyl-2-oxopentanoic acid. (R)-2,3-Dihydroxy-3-methylpentanoate <=> (S)-3-Methyl-2-oxopentanoic acid + H2O (R05070, EC 4.2.1.9). Catalysed by dihydroxy-acid dehydratase: CSSP291_17520.
10) (S)-3-Methyl-2-oxopentanoic acid <=> L-Isoleucine. L-Isoleucine + 2-Oxoglutarate <=> (S)-3-Methyl-2-oxopentanoic acid + L-Glutamate (R02199, EC 2.6.1.42). Catalysed by branched-chain amino acid aminotransferase: CSSP291_17525.

[Citrate cycle, first carbon oxidation, oxaloacetate => 2-oxoglutarate (module M00010, complete in this genome)]
1) Oxaloacetate + Acetyl-CoA => Citrate. Citrate + CoA <=> Acetyl-CoA + H2O + Oxaloacetate (R00351, EC 2.3.3.1). Catalysed by citrate synthase: gltA (CSSP291_12415).
2) Citrate => Isocitrate. Citrate <=> cis-Aconitate + H2O (R01325, EC 4.2.1.3). Catalysed by aconitate hydratase: CSSP291_07600; aconitate hydratase 2 / 2-methylisocitrate dehydratase: CSSP291_14880. Then: Isocitrate <=> cis-Aconitate + H2O (R01900, EC 4.2.1.3). Catalysed by aconitate hydratase: CSSP291_07600; aconitate hydratase 2 / 2-methylisocitrate dehydratase: CSSP291_14880. Alternatively: Citrate <=> Isocitrate (R01324, EC 4.2.1.3). Catalysed by aconitate hydratase: CSSP291_07600; aconitate hydratase 2 / 2-methylisocitrate dehydratase: CSSP291_14880.
3) Isocitrate => 2-Oxoglutarate. Isocitrate + NADP+ <=> Oxalosuccinate + NADPH + H+ (R01899, EC 1.1.1.42). Catalysed by isocitrate dehydrogenase: CSSP291_10450. Then: Oxalosuccinate <=> 2-Oxoglutarate + CO2 (R00268, EC 1.1.1.42). Catalysed by isocitrate dehydrogenase: CSSP291_10450. Alternatively: Isocitrate + NADP+ <=> 2-Oxoglutarate + CO2 + NADPH + H+ (R00267, EC 1.1.1.42). Catalysed by isocitrate dehydrogenase: CSSP291_10450.

[Ornithine biosynthesis, glutamate => ornithine (module M00028, complete in this genome)]
1) L-Glutamate => N-Acetyl-L-glutamate. Acetyl-CoA + L-Glutamate <=> CoA + N-Acetyl-L-glutamate (R00259, EC 2.3.1.1). Catalysed by amino-acid N-acetyltransferase: CSSP291_02535.
2) N-Acetyl-L-glutamate => N-Acetyl-L-glutamate 5-phosphate. ATP + N-Acetyl-L-glutamate <=> ADP + N-Acetyl-L-glutamate 5-phosphate (R02649, EC 2.7.2.8). Catalysed by acetylglutamate kinase: CSSP291_17600.
3) N-Acetyl-L-glutamate 5-phosphate => N-Acetyl-L-glutamate 5-semialdehyde. N-Acetyl-L-glutamate 5-semialdehyde + Orthophosphate + NADP+ <=> N-Acetyl-L-glutamate 5-phosphate + NADPH + H+ (R03443, EC 1.2.1.38). Catalysed by N-acetyl-gamma-glutamyl-phosphate reductase: argC (CSSP291_17605).
4) N-Acetyl-L-glutamate 5-semialdehyde => N-Acetylornithine. N-Acetylornithine + 2-Oxoglutarate <=> N-Acetyl-L-glutamate 5-semialdehyde + L-Glutamate (R02283, EC 2.6.1.11). Catalysed by acetylornithine/N-succinyldiaminopimelate aminotransferase: argD (CSSP291_20150).
5) N-Acetylornithine => L-Ornithine. N-Acetylornithine + H2O <=> Acetate + L-Ornithine (R00669, EC 3.5.1.16). Catalysed by acetylornithine deacetylase: CSSP291_17610.

[Leucine biosynthesis, 2-oxoisovalerate => 2-oxoisocaproate (module M00432, complete in this genome)]
1) 3-Methyl-2-oxobutanoic acid + Acetyl-CoA => alpha-Isopropylmalate. alpha-Isopropylmalate + CoA <=> Acetyl-CoA + 3-Methyl-2-oxobutanoic acid + H2O (R01213, EC 2.3.3.13). Catalysed by 2-isopropylmalate synthase: CSSP291_15105.
2) alpha-Isopropylmalate => (2R,3S)-3-Isopropylmalate. alpha-Isopropylmalate <=> 2-Isopropylmaleate + H2O (R03968, EC 4.2.1.33). Catalysed by 3-isopropylmalate/(R)-2-methylmalate dehydratase large subunit: CSSP291_15115; 3-isopropylmalate/(R)-2-methylmalate dehydratase small subunit: leuD (CSSP291_15120). Then: (2R,3S)-3-Isopropylmalate <=> 2-Isopropylmaleate + H2O (R04001, EC 4.2.1.33). Catalysed by 3-isopropylmalate/(R)-2-methylmalate dehydratase large subunit: CSSP291_15115; 3-isopropylmalate/(R)-2-methylmalate dehydratase small subunit: leuD.
3) (2R,3S)-3-Isopropylmalate => 4-Methyl-2-oxopentanoate. (2R,3S)-3-Isopropylmalate + NAD+ <=> (2S)-2-Isopropyl-3-oxosuccinate + NADH + H+ (R04426, EC 1.1.1.85). Catalysed by 3-isopropylmalate dehydrogenase: CSSP291_15110. Then: 4-Methyl-2-oxopentanoate + CO2 <=> (2S)-2-Isopropyl-3-oxosuccinate (R01652). Non-enzymatic.

[Pyruvate oxidation, pyruvate => acetyl-CoA (module M00307, complete in this genome)]
1) Pyruvate + Thiamin diphosphate => 2-(alpha-Hydroxyethyl)thiamine diphosphate. Pyruvate + Thiamin diphosphate <=> 2-(alpha-Hydroxyethyl)thiamine diphosphate + CO2 (R00014, EC 1.2.4.1, 2.2.1.6). Catalysed by pyruvate dehydrogenase E1 component: aceE (CSSP291_14915); acetolactate synthase I/II/III large subunit: CSSP291_04190, CSSP291_15095, CSSP291_17535; acetolactate synthase I/III small subunit: ilvH; acetolactate synthase II small subunit: ilvM.
2) 2-(alpha-Hydroxyethyl)thiamine diphosphate + Enzyme N6-(lipoyl)lysine <=> [Dihydrolipoyllysine-residue acetyltransferase] S-acetyldihydrolipoyllysine + Thiamin diphosphate (R03270, EC 1.2.4.1). Catalysed by pyruvate dehydrogenase E1 component: aceE.
3) [Dihydrolipoyllysine-residue acetyltransferase] S-acetyldihydrolipoyllysine => Acetyl-CoA + Enzyme N6-(dihydrolipoyl)lysine. Acetyl-CoA + Enzyme N6-(dihydrolipoyl)lysine <=> CoA + [Dihydrolipoyllysine-residue acetyltransferase] S-acetyldihydrolipoyllysine (R02569, EC 2.3.1.12). Catalysed by pyruvate dehydrogenase E2 component (dihydrolipoyllysine-residue acetyltransferase): aceF (CSSP291_14910).
  Alternative to steps 1-3: Pyruvate => Acetyl-CoA. Pyruvate + CoA + NAD+ <=> Acetyl-CoA + CO2 + NADH + H+ (R00209, EC 1.2.1.104). Catalysed by pyruvate dehydrogenase E1 component: aceE; dihydrolipoyl dehydrogenase: CSSP291_14905; pyruvate dehydrogenase E2 component (dihydrolipoyllysine-residue acetyltransferase): aceF. Alternatively: 2 Reduced ferredoxin + Acetyl-CoA + CO2 + 2 H+ <=> 2 Oxidized ferredoxin + Pyruvate + CoA (R01196, EC 1.2.7.1). Catalysed by pyruvate-ferredoxin/flavodoxin oxidoreductase: CSSP291_08195. Alternatively: Pyruvate + CoA + Oxidized flavodoxin <=> Acetyl-CoA + CO2 + Reduced flavodoxin (R10866, EC 1.2.8.1). Catalysed by pyruvate-ferredoxin/flavodoxin oxidoreductase: CSSP291_08195.
4) Enzyme N6-(dihydrolipoyl)lysine => Enzyme N6-(lipoyl)lysine. Enzyme N6-(dihydrolipoyl)lysine + NAD+ <=> Enzyme N6-(lipoyl)lysine + NADH + H+ (R07618, EC 1.8.1.4). Catalysed by dihydrolipoyl dehydrogenase: CSSP291_14905.

[Isoleucine biosynthesis, pyruvate => 2-oxobutanoate (module M00535, partly present)]
1) Pyruvate => (R)-2-Methylmalate. Reaction R07399. No gene is listed for this step.
2) (R)-2-Methylmalate => 2-Methylmaleate. (R)-2-Methylmalate <=> 2-Methylmaleate + H2O (R03896, EC 4.2.1.35). Catalysed by 3-isopropylmalate/(R)-2-methylmalate dehydratase large subunit: CSSP291_15115; 3-isopropylmalate/(R)-2-methylmalate dehydratase small subunit: leuD.
3) 2-Methylmaleate => D-erythro-3-Methylmalate. 2-Methylmaleate + H2O <=> D-erythro-3-Methylmalate (R03898, EC 4.2.1.35). Catalysed by 3-isopropylmalate/(R)-2-methylmalate dehydratase large subunit: CSSP291_15115; 3-isopropylmalate/(R)-2-methylmalate dehydratase small subunit: leuD.
4) D-erythro-3-Methylmalate => 2-Oxobutanoate. 2-Oxobutanoate + CO2 + NADH + H+ <=> D-erythro-3-Methylmalate + NAD+ (R00994, EC 1.1.1.85). Catalysed by 3-isopropylmalate dehydrogenase: CSSP291_15110.

[Further reactions]
  L-Aspartate => 4-Phospho-L-aspartate. ATP + L-Aspartate <=> ADP + 4-Phospho-L-aspartate (R00480, EC 2.7.2.4). Catalysed by aspartate kinase: CSSP291_00305.
  4-Phospho-L-aspartate => L-Aspartate 4-semialdehyde. L-Aspartate 4-semialdehyde + Orthophosphate + NADP+ <=> 4-Phospho-L-aspartate + NADPH + H+ (R02291, EC 1.2.1.11). Catalysed by aspartate-semialdehyde dehydrogenase: CSSP291_19840.
  2-Oxoglutarate <=> L-Glutamate. L-Alanine + 2-Oxoglutarate <=> Pyruvate + L-Glutamate (R00258, EC 2.6.1.2). Catalysed by alanine-synthesizing transaminase: CSSP291_04705.
  Links 2-Oxoglutarate + L-Phenylalanine and L-Glutamate + Phenylpyruvate. L-Phenylalanine + 2-Oxoglutarate <=> Phenylpyruvate + L-Glutamate (R00694, EC 2.6.1.1). Catalysed by aspartate aminotransferase: CSSP291_11255.
  Links 2-Oxoglutarate + L-Tyrosine and L-Glutamate + 3-(4-Hydroxyphenyl)pyruvate. L-Tyrosine + 2-Oxoglutarate <=> 3-(4-Hydroxyphenyl)pyruvate + L-Glutamate (R00734, EC 2.6.1.1). Catalysed by aspartate aminotransferase: CSSP291_11255.
  2-Oxoglutarate => Succinyl-CoA. 2-Oxoglutarate + CoA + NAD+ <=> Succinyl-CoA + CO2 + NADH + H+ (R08549, EC 1.2.1.105). Catalysed by 2-oxoglutarate dehydrogenase E1 component: sucA (CSSP291_12390); dihydrolipoyl dehydrogenase: CSSP291_14905; 2-oxoglutarate dehydrogenase E2 component (dihydrolipoamide succinyltransferase): CSSP291_12385.
  2-Oxoadipate => Glutaryl-CoA. 2-Oxoadipate + CoA + NAD+ <=> Glutaryl-CoA + CO2 + NADH + H+ (R01933, EC 1.2.1.-). Catalysed by dihydrolipoyl dehydrogenase: CSSP291_14905; 2-oxoglutarate dehydrogenase E2 component (dihydrolipoamide succinyltransferase): CSSP291_12385.
  (S)-2-Acetolactate => (R)-Acetoin. (S)-2-Acetolactate <=> (R)-Acetoin + CO2 (R02948, EC 4.1.1.5). Catalysed by acetolactate decarboxylase: CSSP291_04185.
  3-Methyl-2-oxobutanoic acid => 2-Methylpropanoyl-CoA. 3-Methyl-2-oxobutanoic acid + CoA + NAD+ <=> 2-Methylpropanoyl-CoA + CO2 + NADH + H+ (R01210, EC 1.2.1.25). Catalysed by dihydrolipoyl dehydrogenase: CSSP291_14905.
  2-Oxobutanoate <=> (S)-2-Aminobutanoate. (S)-2-Aminobutanoate + 2-Oxoglutarate <=> 2-Oxobutanoate + L-Glutamate (R10991, EC 2.6.1.42). Catalysed by branched-chain amino acid aminotransferase: CSSP291_17525.
  (S)-3-Methyl-2-oxopentanoic acid => (S)-2-Methylbutanoyl-CoA. (S)-3-Methyl-2-oxopentanoic acid + CoA + NAD+ <=> (S)-2-Methylbutanoyl-CoA + CO2 + NADH + H+ (R03171, EC 1.2.1.25). Catalysed by dihydrolipoyl dehydrogenase: CSSP291_14905.
  Oxaloacetate <=> L-Aspartate. L-Aspartate + 2-Oxoglutarate <=> Oxaloacetate + L-Glutamate (R00355, EC 2.6.1.1). Catalysed by aspartate aminotransferase: CSSP291_11255.
  alpha-Isopropylmalate => (2R,3S)-3-Isopropylmalate. (2R,3S)-3-Isopropylmalate <=> alpha-Isopropylmalate (R10170, EC 4.2.1.33). Catalysed by 3-isopropylmalate/(R)-2-methylmalate dehydratase large subunit: CSSP291_15115; 3-isopropylmalate/(R)-2-methylmalate dehydratase small subunit: leuD.
  (2R,3S)-3-Isopropylmalate => 4-Methyl-2-oxopentanoate. (2R,3S)-3-Isopropylmalate + NAD+ <=> 4-Methyl-2-oxopentanoate + CO2 + NADH + H+ (R10052, EC 1.1.1.85). Catalysed by 3-isopropylmalate dehydrogenase: CSSP291_15110.
  4-Methyl-2-oxopentanoate <=> L-Leucine. L-Leucine + 2-Oxoglutarate <=> 4-Methyl-2-oxopentanoate + L-Glutamate (R01090, EC 2.6.1.42). Catalysed by branched-chain amino acid aminotransferase: CSSP291_17525.
  4-Methyl-2-oxopentanoate => 3-Methylbutanoyl-CoA. 4-Methyl-2-oxopentanoate + CoA + NAD+ <=> 3-Methylbutanoyl-CoA + CO2 + NADH + H+ (R01651, EC 1.2.1.25). Catalysed by dihydrolipoyl dehydrogenase: CSSP291_14905.
  2-(2'-Methylthio)ethylmalic acid <=> 3-(2'-Methylthio)ethylmalic acid (R08620, EC 4.2.1.170). Catalysed by 3-isopropylmalate/(R)-2-methylmalate dehydratase large subunit: CSSP291_15115.
  Links 2-Oxo-5-methylthiopentanoic acid and Homomethionine. 2-Oxo-5-methylthiopentanoic acid + L-Amino acid <=> Homomethionine + 2-Oxo acid (R08622, EC 2.6.1.-). Catalysed by branched-chain amino acid aminotransferase: CSSP291_17525.
  2-(3'-Methylthio)propylmalic acid <=> 3-(3'-Methylthio)propylmalic acid (R08624, EC 4.2.1.170). Catalysed by 3-isopropylmalate/(R)-2-methylmalate dehydratase large subunit: CSSP291_15115.
  Links 2-Oxo-6-methylthiohexanoic acid and Dihomomethionine. 2-Oxo-6-methylthiohexanoic acid + L-Amino acid <=> Dihomomethionine + 2-Oxo acid (R08626, EC 2.6.1.-). Catalysed by branched-chain amino acid aminotransferase: CSSP291_17525.
  2-(4'-Methylthio)butylmalic acid <=> 3-(4'-Methylthio)butylmalic acid (R08628, EC 4.2.1.170). Catalysed by 3-isopropylmalate/(R)-2-methylmalate dehydratase large subunit: CSSP291_15115.
  2-(5'-Methylthio)pentylmalic acid <=> 3-(5'-Methylthio)pentylmalic acid (R08634, EC 4.2.1.170). Catalysed by 3-isopropylmalate/(R)-2-methylmalate dehydratase large subunit: CSSP291_15115.
  2-(6'-Methylthio)hexylmalic acid <=> 3-(6'-Methylthio)hexylmalic acid (R08641, EC 4.2.1.170). Catalysed by 3-isopropylmalate/(R)-2-methylmalate dehydratase large subunit: CSSP291_15115.
  2-(7'-Methylthio)heptylmalic acid <=> 3-(7'-Methylthio)heptylmalic acid (R08645, EC 4.2.1.170). Catalysed by 3-isopropylmalate/(R)-2-methylmalate dehydratase large subunit: CSSP291_15115.

[Modules complete in this genome]
  Valine/isoleucine biosynthesis, pyruvate => valine / 2-oxobutanoate => isoleucine (M00019)
  Ornithine biosynthesis, glutamate => ornithine (M00028)
  Citrate cycle, first carbon oxidation, oxaloacetate => 2-oxoglutarate (M00010)
  Citrate cycle, second carbon oxidation, 2-oxoglutarate => oxaloacetate (M00011)
  Leucine biosynthesis, 2-oxoisovalerate => 2-oxoisocaproate (M00432)
  Pyruvate oxidation, pyruvate => acetyl-CoA (M00307)
